Cholesterol degradation in an organism or community that the file does not name
Subsystem of zhow (y1zh2/the-GEM-of-Kosakonia), a genome-scale metabolic model of an organism or community that the file does not name. It holds 29 reactions and 3 genes.
The model file names no subsystems; reactions are grouped by the subsystem or pathway that their identifiers have in BiGG, VMH, KEGG or MetaCyc, so a group may be only a fragment of its pathway.

reaction | equation | compartment | EC | gene rule | PMID
CHOL1: MNXR19104 | Chsterol c + Nicotinamide adenine dinucleotide => Cholest-4-en-3-one + H+ + Nicotinamide adenine dinucleotide - reduced | cytosol | - | orf01276 | -
CYP1: MNXR19061 | Cholest-4-en-3-one + Nicotinamide adenine dinucleotide - reduced + O2 => H+ + H2O + 26-Hydroxycholest-4-en-3-one + Nicotinamide adenine dinucleotide | cytosol | - | - | -
CYP2 | 26-Hydroxycholest-4-en-3-one + Nicotinamide adenine dinucleotide => H+ + Nicotinamide adenine dinucleotide - reduced + 26-Oxocholest-4-en-3-one | cytosol | - | - | -
CYP3 | H+ + Nicotinamide adenine dinucleotide - reduced + O2 + 26-Oxocholest-4-en-3-one => 26-Carboxycholest-4-en-3-one + H2O + Nicotinamide adenine dinucleotide | cytosol | - | - | -
FADD17: MNXR86378 | ATP + 26-Carboxycholest-4-en-3-one + Coenzyme A + 3 H+ => ADP + CoA-cholest-4-en-3-one C8 side chain + Phosphate | cytosol | - | - | -
FADE281: MNXR87732 | CoA-cholest-4-en-3-one C8 side chain + Flavin adenine dinucleotide oxidized => CoA-24-ene-cholest-4-en-3-one C8 side chain + Flavin adenine dinucleotide reduced | cytosol | - | - | -
ECHA191 | CoA-24-ene-cholest-4-en-3-one C8 side chain + H2O <=> CoA-24-hydroxy-cholest-4-en-3-one C8 side chain | cytosol | - | - | -
FADB2 | CoA-24-hydroxy-cholest-4-en-3-one C8 side chain + Nicotinamide adenine dinucleotide => H+ + Nicotinamide adenine dinucleotide - reduced + CoA-24-one-cholest-4-en-3-one C8 side chain | cytosol | - | - | -
FADE51: MNXR76950 | Coenzyme A + CoA-24-one-cholest-4-en-3-one C8 side chain => CoA-cholest-4-en-3-one C5 side chain + Propanoyl-CoA | cytosol | - | - | -
CHOLCOA: MNXR87732 | CoA-cholest-4-en-3-one C5 side chain + Flavin adenine dinucleotide oxidized => CoA-22-ene-cholest-4-en-3-one C5 side chain + Flavin adenine dinucleotide reduced | cytosol | - | - | -
ECHA192 | CoA-22-ene-cholest-4-en-3-one C5 side chain + H2O <=> CoA-22-hydroxy-cholest-4-en-3-one C5 side chain | cytosol | - | - | -
FADB3 | CoA-22-hydroxy-cholest-4-en-3-one C5 side chain + Nicotinamide adenine dinucleotide => H+ + Nicotinamide adenine dinucleotide - reduced + CoA-22-one-cholest-4-en-3-one C5 side chain | cytosol | - | - | -
FADE52: MNXR22325 | Coenzyme A + CoA-22-one-cholest-4-en-3-one C5 side chain => Acetyl-CoA + CoA-cholest-4-en-3-one C3 side chain | cytosol | - | - | -
FADE282: MNXR87738 | CoA-cholest-4-en-3-one C3 side chain + Flavin adenine dinucleotide oxidized + H+ => CoA-20-ene-cholest-4-en-3-one C5 side chain + Flavin adenine dinucleotide reduced | cytosol | - | - | -
ECHA193 | CoA-20-ene-cholest-4-en-3-one C5 side chain + H2O <=> CoA-20-hydroxy-cholest-4-en-3-one C5 side chain | cytosol | - | - | -
PRCOA1: MNXR76960 | CoA-20-hydroxy-cholest-4-en-3-one C5 side chain => Androst-4-ene-3,17-dione + 4 H+ + Propanoyl-CoA | cytosol | - | - | -
KSTD: MNXR85993 | Androst-4-ene-3,17-dione + Nicotinamide adenine dinucleotide => Androsta-1,4-diene-3,17-dione + H+ + Nicotinamide adenine dinucleotide - reduced | cytosol | - | - | -
KSH: R09860 | Androsta-1,4-diene-3,17-dione + H+ + Nicotinamide adenine dinucleotide - reduced + O2 => 9alpha-Hydroxyandrosta-1,4-diene-3,17-dione + H2O + Nicotinamide adenine dinucleotide | cytosol | - | orf01425 | -
3HSA: MNXR19078 | 9alpha-Hydroxyandrosta-1,4-diene-3,17-dione => Secophenol | cytosol | - | - | -
HSA: MNXR75761 | Secophenol + Reduced FMN + O2 => 3,4-Dihydroxy-9,10-secoandrosta-1,3,5(10)-triene-9,17-dione + FMN C17H19N4O9P + H2O | cytosol | - | - | -
HSAC: R04597 | 3,4-Dihydroxy-9,10-secoandrosta-1,3,5(10)-triene-9,17-dione + O2 => 9,10-disecoandrosta-1(10),2-dien-4-oate | cytosol | - | - | -
HDAD: MNXR76953 | 9,10-disecoandrosta-1(10),2-dien-4-oate + H2O => (2Z,4Z)-2-Hydroxyhexa-2,4-dienoic acid + 3-[(3aS,4S,7aS)-7a-Methyl-1,5-dioxo-octahydro-1H-inden-4-yl]propanoic acid | cytosol | - | orf00241 | -
HSAE: R09960 | H2O + (2Z,4Z)-2-Hydroxyhexa-2,4-dienoic acid => 4-Hydroxy-2-oxohexanoic acid + H+ | cytosol | - | - | -
HIPA | H+ + 3-[(3aS,4S,7aS)-7a-Methyl-1,5-dioxo-octahydro-1H-inden-4-yl]propanoic acid + Nicotinamide adenine dinucleotide - reduced => 3-[(3aS,4S,7aS)-7a-Methyl-1-hydroxy-5-oxo-octahydro-1H-inden-4-yl]propanoic acid + Nicotinamide adenine dinucleotide | cytosol | - | - | -
IPDAB | 3-[(3aS,4S,7aS)-7a-Methyl-1-hydroxy-5-oxo-octahydro-1H-inden-4-yl]propanoic acid + ATP + Coenzyme A + 3 H+ => 5-hydroxy-3-[(3aS,4S,5R,7aS)-7a-methyl-1,5-dioxo-octahydro-1H-inden-4-yl]propanoyl-CoA + AMP + Diphosphate | cytosol | - | - | -
FADE30: MNXR87739 | 5-hydroxy-3-[(3aS,4S,5R,7aS)-7a-methyl-1,5-dioxo-octahydro-1H-inden-4-yl]propanoyl-CoA + Flavin adenine dinucleotide oxidized => Flavin adenine dinucleotide reduced + (2E)-3-[(3aS,4S,5R,7aS)-5-hydroxy-7a-methyl-1-oxo-octahydro-1H-inden-4-yl]prop-2-enoyl-CoA | cytosol | - | - | -
ECHA20: MNXR84970 | H2O + (2E)-3-[(3aS,4S,5R,7aS)-5-hydroxy-7a-methyl-1-oxo-octahydro-1H-inden-4-yl]prop-2-enoyl-CoA => 3-[(3aS,4S,5R,7aS)-5-hydroxy-7a-methyl-1-oxo-octahydro-1H-inden-4-yl]-3-hydroxypropanoyl-CoA | cytosol | - | - | -
CHCD: MNXR22345 | 3-[(3aS,4S,5R,7aS)-5-hydroxy-7a-methyl-1-oxo-octahydro-1H-inden-4-yl]-3-hydroxypropanoyl-CoA + Nicotinamide adenine dinucleotide => H+ + 3-[(3aS,4S,5R,7aS)-5-hydroxy-7a-methyl-1-oxo-octahydro-1H-inden-4-yl]-3-oxopropanoyl-CoA + Nicotinamide adenine dinucleotide - reduced | cytosol | - | - | -
HIAA | H2O + 3-[(3aS,4S,5R,7aS)-5-hydroxy-7a-methyl-1-oxo-octahydro-1H-inden-4-yl]-3-oxopropanoyl-CoA => Acetyl-CoA + 3-[(3aS,4S,5R,7aS)-5-hydroxy-7a-methyl-1-oxo-octahydro-1H-indene-4-carboxylate | cytosol | - | - | -

Genes: orf01276, orf00241, orf01425